Cardiolipin Biosynthesis CL(14:1(11Z)/16:1(9Z)/14:1(9Z)/16:1(11Z)) (PW010149)

Organism: Saccharomyces cerevisiae S288C
Source: YMDB

Proteins:
Probable 1-acyl-sn-glycerol-3-phosphate acyltransferase (SLC1, YDL052C, P33333); Glycerol-3-phosphate O-acyltransferase 1 (GPT1, YBL011W, P32784); Glycerol-3-phosphate O-acyltransferase 2 (GPT2, YKR067W, P36148); Lysophospholipid acyltransferase (ALE1, YOR175C, Q08548); CDP-diacylglycerol--glycerol-3-phosphate 3-phosphatidyltransferase (PGS1, YCL004W, P25578); Phosphatidate cytidylyltransferase (CDS1, YBR029C, P38221); Cardiolipin synthase (CRD1, YDL142C, Q07560); Lipase 5 (TGL5, YOR081C, Q12043); Lipase 4 (TGL4, YKR089C, P36165); Phosphatidylglycerophosphatase GEP4, mitochondrial (GEP4, YHR100C, P38812); Taz1p (N1NWI7); Cld1p (N1P9W4); Mitochondrial distribution and morphology protein 35 (MDM35, YKL053C-A, O60200); Mitochondrial distribution and morphology protein 10 (MDM10, YAL010C, P18409); Maintenance of mitochondrial morphology protein 1 (MMM1, YLL006W, P41800); Mitochondrial distribution and morphology protein 34 (MDM34, YGL219C, P53083); Phosphatidate cytidylyltransferase, mitochondrial (TAM41, YGR046W, P53230); Protein UPS1, mitochondrial (UPS1, YLR193C, Q05776); Lysophosphatidic acid:oleoyl-CoA acyltransferase 1 (LOA1, YPR139C, Q06508); Mitochondrial distribution and morphology protein 12 (MDM12, YOL009C, Q92328)

Metabolites:
Coenzyme A; Glycerol 3-phosphate; Pyrophosphate; LPA(16:0/0:0); Cytidine triphosphate; Palmityl-CoA; Dihydroxyacetone phosphate; Cytidine monophosphate; NADPH; NADP; hexadec-2-enoyl-CoA; palmitoyl-CoA; hydron; water; phosphate; PA(16:0/16:1(9Z)); CL(14:1(11Z)/16:1(9Z)/14:1(9Z)/16:1(11Z)); 1-MLCL(0:0/16:0/16:0/16:0); 2-MLCL(16:0/16:0/16:0/0:0); CDP-DG(14:1(11Z)/16:1(9Z)); CDP-DG(14:1(9Z)/16:1(11Z)); PA(14:1(11Z)/16:1(9Z)); PGP(14:1(11Z)/16:1(9Z)); PG(14:1(11Z)/16:1(9Z)); Glycerone phosphate

Reactions of these enzymes among the pathway's metabolites:
1. PA(14:1(11Z)/16:1(9Z)) + Hydrogen Ion + Cytidine triphosphate => Pyrophosphate + CDP-DG(14:1(11Z)/16:1(9Z)); enzyme: Phosphatidate cytidylyltransferase (CDS1), Phosphatidate cytidylyltransferase, mitochondrial (TAM41)
2. CDP-DG(14:1(11Z)/16:1(9Z)) + Glycerol 3-phosphate => PGP(14:1(11Z)/16:1(9Z)) + Hydrogen Ion + Cytidine monophosphate; enzyme: CDP-diacylglycerol--glycerol-3-phosphate 3-phosphatidyltransferase (PGS1)
3. PGP(14:1(11Z)/16:1(9Z)) + Water => Phosphate + PG(14:1(11Z)/16:1(9Z)); enzyme: Phosphatidylglycerophosphatase GEP4, mitochondrial (GEP4)
4. PG(14:1(11Z)/16:1(9Z)) + CDP-DG(14:1(9Z)/16:1(11Z)) => Cytidine monophosphate + Hydrogen Ion + CL(14:1(11Z)/16:1(9Z)/14:1(9Z)/16:1(11Z)); enzyme: Cardiolipin synthase (CRD1)
5. CL(14:1(11Z)/16:1(9Z)/14:1(9Z)/16:1(11Z)) => 1-MLCL(0:0/16:0/16:0/16:0); enzyme: Cld1p (N1P9W4)
6. 2-MLCL(16:0/16:0/16:0/0:0) => CL(14:1(11Z)/16:1(9Z)/14:1(9Z)/16:1(11Z)); enzyme: Taz1p (N1NWI7)